Glycerophospholipid metabolism in Saccharomyces cerevisiae S288C (part 4 of 10)
Subsystem of ecYeastGEM_LpH (SysBioChalmers/workshops), a genome-scale metabolic model of Saccharomyces cerevisiae S288C. It holds 1019 reactions and 41 genes.

- triglyceride (1-16:0, 2-16:1, 3-16:1) + H2O => pmet_r_3265 in the lipid particle. TAG lipase (1-16:0, 2-16:1, 3-16:1), lipid particle (arm), encoded by LDH1 [YBR204C] or TGL4 [YKR089C] or TGL3 [YMR313C] or TGL5 [YOR081C].
- 2.2584e-05 prot_P38139 [cytoplasm] + pmet_r_3265 [lipid particle] => H+ [lipid particle] + palmitoleate [lipid particle] + diglyceride (1-16:0, 2-16:1) [lipid particle]. TAG lipase (1-16:0, 2-16:1, 3-16:1), lipid particle (No1), encoded by LDH1 [YBR204C].
- 2.2584e-05 prot_P36165 [cytoplasm] + pmet_r_3265 [lipid particle] => H+ [lipid particle] + palmitoleate [lipid particle] + diglyceride (1-16:0, 2-16:1) [lipid particle]. TAG lipase (1-16:0, 2-16:1, 3-16:1), lipid particle (No2), encoded by TGL4 [YKR089C].
- 2.2584e-05 prot_P40308 [cytoplasm] + pmet_r_3265 [lipid particle] => H+ [lipid particle] + palmitoleate [lipid particle] + diglyceride (1-16:0, 2-16:1) [lipid particle]. TAG lipase (1-16:0, 2-16:1, 3-16:1), lipid particle (No3), encoded by TGL3 [YMR313C].
- 2.2584e-05 prot_Q12043 [cytoplasm] + pmet_r_3265 [lipid particle] => H+ [lipid particle] + palmitoleate [lipid particle] + diglyceride (1-16:0, 2-16:1) [lipid particle]. TAG lipase (1-16:0, 2-16:1, 3-16:1), lipid particle (No4), encoded by TGL5 [YOR081C].
- triglyceride (1-16:0, 2-16:1, 3-18:0) + H2O => pmet_r_3266 in the lipid particle. TAG lipase (1-16:0, 2-16:1, 3-18:0), lipid particle (arm), encoded by LDH1 [YBR204C] or TGL4 [YKR089C] or TGL3 [YMR313C] or TGL5 [YOR081C].
- 2.2584e-05 prot_P38139 [cytoplasm] + pmet_r_3266 [lipid particle] => H+ [lipid particle] + stearate [lipid particle] + diglyceride (1-16:0, 2-16:1) [lipid particle]. TAG lipase (1-16:0, 2-16:1, 3-18:0), lipid particle (No1), encoded by LDH1 [YBR204C].
- 2.2584e-05 prot_P36165 [cytoplasm] + pmet_r_3266 [lipid particle] => H+ [lipid particle] + stearate [lipid particle] + diglyceride (1-16:0, 2-16:1) [lipid particle]. TAG lipase (1-16:0, 2-16:1, 3-18:0), lipid particle (No2), encoded by TGL4 [YKR089C].
- 2.2584e-05 prot_P40308 [cytoplasm] + pmet_r_3266 [lipid particle] => H+ [lipid particle] + stearate [lipid particle] + diglyceride (1-16:0, 2-16:1) [lipid particle]. TAG lipase (1-16:0, 2-16:1, 3-18:0), lipid particle (No3), encoded by TGL3 [YMR313C].
- 2.2584e-05 prot_Q12043 [cytoplasm] + pmet_r_3266 [lipid particle] => H+ [lipid particle] + stearate [lipid particle] + diglyceride (1-16:0, 2-16:1) [lipid particle]. TAG lipase (1-16:0, 2-16:1, 3-18:0), lipid particle (No4), encoded by TGL5 [YOR081C].
- triglyceride (1-16:0, 2-16:1, 3-18:1) + H2O => pmet_r_3267 in the lipid particle. TAG lipase (1-16:0, 2-16:1, 3-18:1), lipid particle (arm), encoded by LDH1 [YBR204C] or TGL4 [YKR089C] or TGL3 [YMR313C] or TGL5 [YOR081C].
- 2.2584e-05 prot_P38139 [cytoplasm] + pmet_r_3267 [lipid particle] => H+ [lipid particle] + oleate [lipid particle] + diglyceride (1-16:0, 2-16:1) [lipid particle]. TAG lipase (1-16:0, 2-16:1, 3-18:1), lipid particle (No1), encoded by LDH1 [YBR204C].
- 2.2584e-05 prot_P36165 [cytoplasm] + pmet_r_3267 [lipid particle] => H+ [lipid particle] + oleate [lipid particle] + diglyceride (1-16:0, 2-16:1) [lipid particle]. TAG lipase (1-16:0, 2-16:1, 3-18:1), lipid particle (No2), encoded by TGL4 [YKR089C].
- 2.2584e-05 prot_P40308 [cytoplasm] + pmet_r_3267 [lipid particle] => H+ [lipid particle] + oleate [lipid particle] + diglyceride (1-16:0, 2-16:1) [lipid particle]. TAG lipase (1-16:0, 2-16:1, 3-18:1), lipid particle (No3), encoded by TGL3 [YMR313C].
- 2.2584e-05 prot_Q12043 [cytoplasm] + pmet_r_3267 [lipid particle] => H+ [lipid particle] + oleate [lipid particle] + diglyceride (1-16:0, 2-16:1) [lipid particle]. TAG lipase (1-16:0, 2-16:1, 3-18:1), lipid particle (No4), encoded by TGL5 [YOR081C].
- triglyceride (1-16:1, 2-16:1, 3-16:0) + H2O => pmet_r_3268 in the lipid particle. TAG lipase (1-16:1, 2-16:1, 3-16:0), lipid particle (arm), encoded by LDH1 [YBR204C] or TGL4 [YKR089C] or TGL3 [YMR313C] or TGL5 [YOR081C].
- 2.2584e-05 prot_P38139 [cytoplasm] + pmet_r_3268 [lipid particle] => H+ [lipid particle] + palmitate [lipid particle] + diglyceride (1-16:1, 2-16:1) [lipid particle]. TAG lipase (1-16:1, 2-16:1, 3-16:0), lipid particle (No1), encoded by LDH1 [YBR204C].
- 2.2584e-05 prot_P36165 [cytoplasm] + pmet_r_3268 [lipid particle] => H+ [lipid particle] + palmitate [lipid particle] + diglyceride (1-16:1, 2-16:1) [lipid particle]. TAG lipase (1-16:1, 2-16:1, 3-16:0), lipid particle (No2), encoded by TGL4 [YKR089C].
- 2.2584e-05 prot_P40308 [cytoplasm] + pmet_r_3268 [lipid particle] => H+ [lipid particle] + palmitate [lipid particle] + diglyceride (1-16:1, 2-16:1) [lipid particle]. TAG lipase (1-16:1, 2-16:1, 3-16:0), lipid particle (No3), encoded by TGL3 [YMR313C].
- 2.2584e-05 prot_Q12043 [cytoplasm] + pmet_r_3268 [lipid particle] => H+ [lipid particle] + palmitate [lipid particle] + diglyceride (1-16:1, 2-16:1) [lipid particle]. TAG lipase (1-16:1, 2-16:1, 3-16:0), lipid particle (No4), encoded by TGL5 [YOR081C].
- triglyceride (1-16:1, 2-16:1, 3-16:1) + H2O => pmet_r_3269 in the lipid particle. TAG lipase (1-16:1, 2-16:1, 3-16:1), lipid particle (arm), encoded by LDH1 [YBR204C] or TGL4 [YKR089C] or TGL3 [YMR313C] or TGL5 [YOR081C].
- 2.2584e-05 prot_P38139 [cytoplasm] + pmet_r_3269 [lipid particle] => H+ [lipid particle] + palmitoleate [lipid particle] + diglyceride (1-16:1, 2-16:1) [lipid particle]. TAG lipase (1-16:1, 2-16:1, 3-16:1), lipid particle (No1), encoded by LDH1 [YBR204C].
- 2.2584e-05 prot_P36165 [cytoplasm] + pmet_r_3269 [lipid particle] => H+ [lipid particle] + palmitoleate [lipid particle] + diglyceride (1-16:1, 2-16:1) [lipid particle]. TAG lipase (1-16:1, 2-16:1, 3-16:1), lipid particle (No2), encoded by TGL4 [YKR089C].
- 2.2584e-05 prot_P40308 [cytoplasm] + pmet_r_3269 [lipid particle] => H+ [lipid particle] + palmitoleate [lipid particle] + diglyceride (1-16:1, 2-16:1) [lipid particle]. TAG lipase (1-16:1, 2-16:1, 3-16:1), lipid particle (No3), encoded by TGL3 [YMR313C].
- 2.2584e-05 prot_Q12043 [cytoplasm] + pmet_r_3269 [lipid particle] => H+ [lipid particle] + palmitoleate [lipid particle] + diglyceride (1-16:1, 2-16:1) [lipid particle]. TAG lipase (1-16:1, 2-16:1, 3-16:1), lipid particle (No4), encoded by TGL5 [YOR081C].
- triglyceride (1-16:1, 2-16:1, 3-18:0) + H2O => pmet_r_3270 in the lipid particle. TAG lipase (1-16:1, 2-16:1, 3-18:0), lipid particle (arm), encoded by LDH1 [YBR204C] or TGL4 [YKR089C] or TGL3 [YMR313C] or TGL5 [YOR081C].
- 2.2584e-05 prot_P38139 [cytoplasm] + pmet_r_3270 [lipid particle] => H+ [lipid particle] + stearate [lipid particle] + diglyceride (1-16:1, 2-16:1) [lipid particle]. TAG lipase (1-16:1, 2-16:1, 3-18:0), lipid particle (No1), encoded by LDH1 [YBR204C].
- 2.2584e-05 prot_P36165 [cytoplasm] + pmet_r_3270 [lipid particle] => H+ [lipid particle] + stearate [lipid particle] + diglyceride (1-16:1, 2-16:1) [lipid particle]. TAG lipase (1-16:1, 2-16:1, 3-18:0), lipid particle (No2), encoded by TGL4 [YKR089C].
- 2.2584e-05 prot_P40308 [cytoplasm] + pmet_r_3270 [lipid particle] => H+ [lipid particle] + stearate [lipid particle] + diglyceride (1-16:1, 2-16:1) [lipid particle]. TAG lipase (1-16:1, 2-16:1, 3-18:0), lipid particle (No3), encoded by TGL3 [YMR313C].
- 2.2584e-05 prot_Q12043 [cytoplasm] + pmet_r_3270 [lipid particle] => H+ [lipid particle] + stearate [lipid particle] + diglyceride (1-16:1, 2-16:1) [lipid particle]. TAG lipase (1-16:1, 2-16:1, 3-18:0), lipid particle (No4), encoded by TGL5 [YOR081C].
- triglyceride (1-16:1, 2-16:1, 3-18:1) + H2O => pmet_r_3271 in the lipid particle. TAG lipase (1-16:1, 2-16:1, 3-18:1), lipid particle (arm), encoded by LDH1 [YBR204C] or TGL4 [YKR089C] or TGL3 [YMR313C] or TGL5 [YOR081C].
- 2.2584e-05 prot_P38139 [cytoplasm] + pmet_r_3271 [lipid particle] => H+ [lipid particle] + oleate [lipid particle] + diglyceride (1-16:1, 2-16:1) [lipid particle]. TAG lipase (1-16:1, 2-16:1, 3-18:1), lipid particle (No1), encoded by LDH1 [YBR204C].
- 2.2584e-05 prot_P36165 [cytoplasm] + pmet_r_3271 [lipid particle] => H+ [lipid particle] + oleate [lipid particle] + diglyceride (1-16:1, 2-16:1) [lipid particle]. TAG lipase (1-16:1, 2-16:1, 3-18:1), lipid particle (No2), encoded by TGL4 [YKR089C].
- 2.2584e-05 prot_P40308 [cytoplasm] + pmet_r_3271 [lipid particle] => H+ [lipid particle] + oleate [lipid particle] + diglyceride (1-16:1, 2-16:1) [lipid particle]. TAG lipase (1-16:1, 2-16:1, 3-18:1), lipid particle (No3), encoded by TGL3 [YMR313C].
- 2.2584e-05 prot_Q12043 [cytoplasm] + pmet_r_3271 [lipid particle] => H+ [lipid particle] + oleate [lipid particle] + diglyceride (1-16:1, 2-16:1) [lipid particle]. TAG lipase (1-16:1, 2-16:1, 3-18:1), lipid particle (No4), encoded by TGL5 [YOR081C].
- triglyceride (1-18:0, 2-16:1, 3-16:0) + H2O => pmet_r_3272 in the lipid particle. TAG lipase (1-18:0, 2-16:1, 3-16:0), lipid particle (arm), encoded by LDH1 [YBR204C] or TGL4 [YKR089C] or TGL3 [YMR313C] or TGL5 [YOR081C].
- 2.2584e-05 prot_P38139 [cytoplasm] + pmet_r_3272 [lipid particle] => H+ [lipid particle] + palmitate [lipid particle] + diglyceride (1-18:0, 2-16:1) [lipid particle]. TAG lipase (1-18:0, 2-16:1, 3-16:0), lipid particle (No1), encoded by LDH1 [YBR204C].
- 2.2584e-05 prot_P36165 [cytoplasm] + pmet_r_3272 [lipid particle] => H+ [lipid particle] + palmitate [lipid particle] + diglyceride (1-18:0, 2-16:1) [lipid particle]. TAG lipase (1-18:0, 2-16:1, 3-16:0), lipid particle (No2), encoded by TGL4 [YKR089C].
- 2.2584e-05 prot_P40308 [cytoplasm] + pmet_r_3272 [lipid particle] => H+ [lipid particle] + palmitate [lipid particle] + diglyceride (1-18:0, 2-16:1) [lipid particle]. TAG lipase (1-18:0, 2-16:1, 3-16:0), lipid particle (No3), encoded by TGL3 [YMR313C].
- 2.2584e-05 prot_Q12043 [cytoplasm] + pmet_r_3272 [lipid particle] => H+ [lipid particle] + palmitate [lipid particle] + diglyceride (1-18:0, 2-16:1) [lipid particle]. TAG lipase (1-18:0, 2-16:1, 3-16:0), lipid particle (No4), encoded by TGL5 [YOR081C].
- triglyceride (1-18:0, 2-16:1, 3-16:1) + H2O => pmet_r_3273 in the lipid particle. TAG lipase (1-18:0, 2-16:1, 3-16:1), lipid particle (arm), encoded by LDH1 [YBR204C] or TGL4 [YKR089C] or TGL3 [YMR313C] or TGL5 [YOR081C].
- 2.2584e-05 prot_P38139 [cytoplasm] + pmet_r_3273 [lipid particle] => H+ [lipid particle] + palmitoleate [lipid particle] + diglyceride (1-18:0, 2-16:1) [lipid particle]. TAG lipase (1-18:0, 2-16:1, 3-16:1), lipid particle (No1), encoded by LDH1 [YBR204C].
- 2.2584e-05 prot_P36165 [cytoplasm] + pmet_r_3273 [lipid particle] => H+ [lipid particle] + palmitoleate [lipid particle] + diglyceride (1-18:0, 2-16:1) [lipid particle]. TAG lipase (1-18:0, 2-16:1, 3-16:1), lipid particle (No2), encoded by TGL4 [YKR089C].
- 2.2584e-05 prot_P40308 [cytoplasm] + pmet_r_3273 [lipid particle] => H+ [lipid particle] + palmitoleate [lipid particle] + diglyceride (1-18:0, 2-16:1) [lipid particle]. TAG lipase (1-18:0, 2-16:1, 3-16:1), lipid particle (No3), encoded by TGL3 [YMR313C].
- 2.2584e-05 prot_Q12043 [cytoplasm] + pmet_r_3273 [lipid particle] => H+ [lipid particle] + palmitoleate [lipid particle] + diglyceride (1-18:0, 2-16:1) [lipid particle]. TAG lipase (1-18:0, 2-16:1, 3-16:1), lipid particle (No4), encoded by TGL5 [YOR081C].
- triglyceride (1-18:0, 2-16:1, 3-18:0) + H2O => pmet_r_3274 in the lipid particle. TAG lipase (1-18:0, 2-16:1, 3-18:0), lipid particle (arm), encoded by LDH1 [YBR204C] or TGL4 [YKR089C] or TGL3 [YMR313C] or TGL5 [YOR081C].
- 2.2584e-05 prot_P38139 [cytoplasm] + pmet_r_3274 [lipid particle] => H+ [lipid particle] + stearate [lipid particle] + diglyceride (1-18:0, 2-16:1) [lipid particle]. TAG lipase (1-18:0, 2-16:1, 3-18:0), lipid particle (No1), encoded by LDH1 [YBR204C].
- 2.2584e-05 prot_P36165 [cytoplasm] + pmet_r_3274 [lipid particle] => H+ [lipid particle] + stearate [lipid particle] + diglyceride (1-18:0, 2-16:1) [lipid particle]. TAG lipase (1-18:0, 2-16:1, 3-18:0), lipid particle (No2), encoded by TGL4 [YKR089C].
- 2.2584e-05 prot_P40308 [cytoplasm] + pmet_r_3274 [lipid particle] => H+ [lipid particle] + stearate [lipid particle] + diglyceride (1-18:0, 2-16:1) [lipid particle]. TAG lipase (1-18:0, 2-16:1, 3-18:0), lipid particle (No3), encoded by TGL3 [YMR313C].
- 2.2584e-05 prot_Q12043 [cytoplasm] + pmet_r_3274 [lipid particle] => H+ [lipid particle] + stearate [lipid particle] + diglyceride (1-18:0, 2-16:1) [lipid particle]. TAG lipase (1-18:0, 2-16:1, 3-18:0), lipid particle (No4), encoded by TGL5 [YOR081C].
- triglyceride (1-18:0, 2-16:1, 3-18:1) + H2O => pmet_r_3275 in the lipid particle. TAG lipase (1-18:0, 2-16:1, 3-18:1), lipid particle (arm), encoded by LDH1 [YBR204C] or TGL4 [YKR089C] or TGL3 [YMR313C] or TGL5 [YOR081C].
- 2.2584e-05 prot_P38139 [cytoplasm] + pmet_r_3275 [lipid particle] => H+ [lipid particle] + oleate [lipid particle] + diglyceride (1-18:0, 2-16:1) [lipid particle]. TAG lipase (1-18:0, 2-16:1, 3-18:1), lipid particle (No1), encoded by LDH1 [YBR204C].
- 2.2584e-05 prot_P36165 [cytoplasm] + pmet_r_3275 [lipid particle] => H+ [lipid particle] + oleate [lipid particle] + diglyceride (1-18:0, 2-16:1) [lipid particle]. TAG lipase (1-18:0, 2-16:1, 3-18:1), lipid particle (No2), encoded by TGL4 [YKR089C].
- 2.2584e-05 prot_P40308 [cytoplasm] + pmet_r_3275 [lipid particle] => H+ [lipid particle] + oleate [lipid particle] + diglyceride (1-18:0, 2-16:1) [lipid particle]. TAG lipase (1-18:0, 2-16:1, 3-18:1), lipid particle (No3), encoded by TGL3 [YMR313C].
- 2.2584e-05 prot_Q12043 [cytoplasm] + pmet_r_3275 [lipid particle] => H+ [lipid particle] + oleate [lipid particle] + diglyceride (1-18:0, 2-16:1) [lipid particle]. TAG lipase (1-18:0, 2-16:1, 3-18:1), lipid particle (No4), encoded by TGL5 [YOR081C].
- triglyceride (1-18:1, 2-16:1, 3-16:0) + H2O => pmet_r_3276 in the lipid particle. TAG lipase (1-18:1, 2-16:1, 3-16:0), lipid particle (arm), encoded by LDH1 [YBR204C] or TGL4 [YKR089C] or TGL3 [YMR313C] or TGL5 [YOR081C].
- 2.2584e-05 prot_P38139 [cytoplasm] + pmet_r_3276 [lipid particle] => H+ [lipid particle] + palmitate [lipid particle] + diglyceride (1-18:1, 2-16:1) [lipid particle]. TAG lipase (1-18:1, 2-16:1, 3-16:0), lipid particle (No1), encoded by LDH1 [YBR204C].
- 2.2584e-05 prot_P36165 [cytoplasm] + pmet_r_3276 [lipid particle] => H+ [lipid particle] + palmitate [lipid particle] + diglyceride (1-18:1, 2-16:1) [lipid particle]. TAG lipase (1-18:1, 2-16:1, 3-16:0), lipid particle (No2), encoded by TGL4 [YKR089C].
- 2.2584e-05 prot_P40308 [cytoplasm] + pmet_r_3276 [lipid particle] => H+ [lipid particle] + palmitate [lipid particle] + diglyceride (1-18:1, 2-16:1) [lipid particle]. TAG lipase (1-18:1, 2-16:1, 3-16:0), lipid particle (No3), encoded by TGL3 [YMR313C].
- 2.2584e-05 prot_Q12043 [cytoplasm] + pmet_r_3276 [lipid particle] => H+ [lipid particle] + palmitate [lipid particle] + diglyceride (1-18:1, 2-16:1) [lipid particle]. TAG lipase (1-18:1, 2-16:1, 3-16:0), lipid particle (No4), encoded by TGL5 [YOR081C].
- triglyceride (1-18:1, 2-16:1, 3-16:1) + H2O => pmet_r_3277 in the lipid particle. TAG lipase (1-18:1, 2-16:1, 3-16:1), lipid particle (arm), encoded by LDH1 [YBR204C] or TGL4 [YKR089C] or TGL3 [YMR313C] or TGL5 [YOR081C].
- 2.2584e-05 prot_P38139 [cytoplasm] + pmet_r_3277 [lipid particle] => H+ [lipid particle] + palmitoleate [lipid particle] + diglyceride (1-18:1, 2-16:1) [lipid particle]. TAG lipase (1-18:1, 2-16:1, 3-16:1), lipid particle (No1), encoded by LDH1 [YBR204C].
- 2.2584e-05 prot_P36165 [cytoplasm] + pmet_r_3277 [lipid particle] => H+ [lipid particle] + palmitoleate [lipid particle] + diglyceride (1-18:1, 2-16:1) [lipid particle]. TAG lipase (1-18:1, 2-16:1, 3-16:1), lipid particle (No2), encoded by TGL4 [YKR089C].
- 2.2584e-05 prot_P40308 [cytoplasm] + pmet_r_3277 [lipid particle] => H+ [lipid particle] + palmitoleate [lipid particle] + diglyceride (1-18:1, 2-16:1) [lipid particle]. TAG lipase (1-18:1, 2-16:1, 3-16:1), lipid particle (No3), encoded by TGL3 [YMR313C].
- 2.2584e-05 prot_Q12043 [cytoplasm] + pmet_r_3277 [lipid particle] => H+ [lipid particle] + palmitoleate [lipid particle] + diglyceride (1-18:1, 2-16:1) [lipid particle]. TAG lipase (1-18:1, 2-16:1, 3-16:1), lipid particle (No4), encoded by TGL5 [YOR081C].
- triglyceride (1-18:1, 2-16:1, 3-18:0) + H2O => pmet_r_3278 in the lipid particle. TAG lipase (1-18:1, 2-16:1, 3-18:0), lipid particle (arm), encoded by LDH1 [YBR204C] or TGL4 [YKR089C] or TGL3 [YMR313C] or TGL5 [YOR081C].
- 2.2584e-05 prot_P38139 [cytoplasm] + pmet_r_3278 [lipid particle] => H+ [lipid particle] + stearate [lipid particle] + diglyceride (1-18:1, 2-16:1) [lipid particle]. TAG lipase (1-18:1, 2-16:1, 3-18:0), lipid particle (No1), encoded by LDH1 [YBR204C].
- 2.2584e-05 prot_P36165 [cytoplasm] + pmet_r_3278 [lipid particle] => H+ [lipid particle] + stearate [lipid particle] + diglyceride (1-18:1, 2-16:1) [lipid particle]. TAG lipase (1-18:1, 2-16:1, 3-18:0), lipid particle (No2), encoded by TGL4 [YKR089C].
- 2.2584e-05 prot_P40308 [cytoplasm] + pmet_r_3278 [lipid particle] => H+ [lipid particle] + stearate [lipid particle] + diglyceride (1-18:1, 2-16:1) [lipid particle]. TAG lipase (1-18:1, 2-16:1, 3-18:0), lipid particle (No3), encoded by TGL3 [YMR313C].
- 2.2584e-05 prot_Q12043 [cytoplasm] + pmet_r_3278 [lipid particle] => H+ [lipid particle] + stearate [lipid particle] + diglyceride (1-18:1, 2-16:1) [lipid particle]. TAG lipase (1-18:1, 2-16:1, 3-18:0), lipid particle (No4), encoded by TGL5 [YOR081C].
- triglyceride (1-18:1, 2-16:1, 3-18:1) + H2O => pmet_r_3279 in the lipid particle. TAG lipase (1-18:1, 2-16:1, 3-18:1), lipid particle (arm), encoded by LDH1 [YBR204C] or TGL4 [YKR089C] or TGL3 [YMR313C] or TGL5 [YOR081C].
- 2.2584e-05 prot_P38139 [cytoplasm] + pmet_r_3279 [lipid particle] => H+ [lipid particle] + oleate [lipid particle] + diglyceride (1-18:1, 2-16:1) [lipid particle]. TAG lipase (1-18:1, 2-16:1, 3-18:1), lipid particle (No1), encoded by LDH1 [YBR204C].
- 2.2584e-05 prot_P36165 [cytoplasm] + pmet_r_3279 [lipid particle] => H+ [lipid particle] + oleate [lipid particle] + diglyceride (1-18:1, 2-16:1) [lipid particle]. TAG lipase (1-18:1, 2-16:1, 3-18:1), lipid particle (No2), encoded by TGL4 [YKR089C].
- 2.2584e-05 prot_P40308 [cytoplasm] + pmet_r_3279 [lipid particle] => H+ [lipid particle] + oleate [lipid particle] + diglyceride (1-18:1, 2-16:1) [lipid particle]. TAG lipase (1-18:1, 2-16:1, 3-18:1), lipid particle (No3), encoded by TGL3 [YMR313C].
- 2.2584e-05 prot_Q12043 [cytoplasm] + pmet_r_3279 [lipid particle] => H+ [lipid particle] + oleate [lipid particle] + diglyceride (1-18:1, 2-16:1) [lipid particle]. TAG lipase (1-18:1, 2-16:1, 3-18:1), lipid particle (No4), encoded by TGL5 [YOR081C].
- triglyceride (1-16:0, 2-18:1, 3-16:0) + H2O => pmet_r_3280 in the lipid particle. TAG lipase (1-16:0, 2-18:1, 3-16:0), lipid particle (arm), encoded by LDH1 [YBR204C] or TGL4 [YKR089C] or TGL3 [YMR313C] or TGL5 [YOR081C].
- 2.2584e-05 prot_P38139 [cytoplasm] + pmet_r_3280 [lipid particle] => H+ [lipid particle] + palmitate [lipid particle] + diglyceride (1-16:0, 2-18:1) [lipid particle]. TAG lipase (1-16:0, 2-18:1, 3-16:0), lipid particle (No1), encoded by LDH1 [YBR204C].
- 2.2584e-05 prot_P36165 [cytoplasm] + pmet_r_3280 [lipid particle] => H+ [lipid particle] + palmitate [lipid particle] + diglyceride (1-16:0, 2-18:1) [lipid particle]. TAG lipase (1-16:0, 2-18:1, 3-16:0), lipid particle (No2), encoded by TGL4 [YKR089C].
- 2.2584e-05 prot_P40308 [cytoplasm] + pmet_r_3280 [lipid particle] => H+ [lipid particle] + palmitate [lipid particle] + diglyceride (1-16:0, 2-18:1) [lipid particle]. TAG lipase (1-16:0, 2-18:1, 3-16:0), lipid particle (No3), encoded by TGL3 [YMR313C].
- 2.2584e-05 prot_Q12043 [cytoplasm] + pmet_r_3280 [lipid particle] => H+ [lipid particle] + palmitate [lipid particle] + diglyceride (1-16:0, 2-18:1) [lipid particle]. TAG lipase (1-16:0, 2-18:1, 3-16:0), lipid particle (No4), encoded by TGL5 [YOR081C].
- triglyceride (1-16:0, 2-18:1, 3-16:1) + H2O => pmet_r_3281 in the lipid particle. TAG lipase (1-16:0, 2-18:1, 3-16:1), lipid particle (arm), encoded by LDH1 [YBR204C] or TGL4 [YKR089C] or TGL3 [YMR313C] or TGL5 [YOR081C].
- 2.2584e-05 prot_P38139 [cytoplasm] + pmet_r_3281 [lipid particle] => H+ [lipid particle] + palmitoleate [lipid particle] + diglyceride (1-16:0, 2-18:1) [lipid particle]. TAG lipase (1-16:0, 2-18:1, 3-16:1), lipid particle (No1), encoded by LDH1 [YBR204C].
- 2.2584e-05 prot_P36165 [cytoplasm] + pmet_r_3281 [lipid particle] => H+ [lipid particle] + palmitoleate [lipid particle] + diglyceride (1-16:0, 2-18:1) [lipid particle]. TAG lipase (1-16:0, 2-18:1, 3-16:1), lipid particle (No2), encoded by TGL4 [YKR089C].
- 2.2584e-05 prot_P40308 [cytoplasm] + pmet_r_3281 [lipid particle] => H+ [lipid particle] + palmitoleate [lipid particle] + diglyceride (1-16:0, 2-18:1) [lipid particle]. TAG lipase (1-16:0, 2-18:1, 3-16:1), lipid particle (No3), encoded by TGL3 [YMR313C].
- 2.2584e-05 prot_Q12043 [cytoplasm] + pmet_r_3281 [lipid particle] => H+ [lipid particle] + palmitoleate [lipid particle] + diglyceride (1-16:0, 2-18:1) [lipid particle]. TAG lipase (1-16:0, 2-18:1, 3-16:1), lipid particle (No4), encoded by TGL5 [YOR081C].
- triglyceride (1-16:0, 2-18:1, 3-18:0) + H2O => pmet_r_3282 in the lipid particle. TAG lipase (1-16:0, 2-18:1, 3-18:0), lipid particle (arm), encoded by LDH1 [YBR204C] or TGL4 [YKR089C] or TGL3 [YMR313C] or TGL5 [YOR081C].
- 2.2584e-05 prot_P38139 [cytoplasm] + pmet_r_3282 [lipid particle] => H+ [lipid particle] + stearate [lipid particle] + diglyceride (1-16:0, 2-18:1) [lipid particle]. TAG lipase (1-16:0, 2-18:1, 3-18:0), lipid particle (No1), encoded by LDH1 [YBR204C].
- 2.2584e-05 prot_P36165 [cytoplasm] + pmet_r_3282 [lipid particle] => H+ [lipid particle] + stearate [lipid particle] + diglyceride (1-16:0, 2-18:1) [lipid particle]. TAG lipase (1-16:0, 2-18:1, 3-18:0), lipid particle (No2), encoded by TGL4 [YKR089C].
- 2.2584e-05 prot_P40308 [cytoplasm] + pmet_r_3282 [lipid particle] => H+ [lipid particle] + stearate [lipid particle] + diglyceride (1-16:0, 2-18:1) [lipid particle]. TAG lipase (1-16:0, 2-18:1, 3-18:0), lipid particle (No3), encoded by TGL3 [YMR313C].
- 2.2584e-05 prot_Q12043 [cytoplasm] + pmet_r_3282 [lipid particle] => H+ [lipid particle] + stearate [lipid particle] + diglyceride (1-16:0, 2-18:1) [lipid particle]. TAG lipase (1-16:0, 2-18:1, 3-18:0), lipid particle (No4), encoded by TGL5 [YOR081C].
- triglyceride (1-16:0, 2-18:1, 3-18:1) + H2O => pmet_r_3283 in the lipid particle. TAG lipase (1-16:0, 2-18:1, 3-18:1), lipid particle (arm), encoded by LDH1 [YBR204C] or TGL4 [YKR089C] or TGL3 [YMR313C] or TGL5 [YOR081C].
- 2.2584e-05 prot_P38139 [cytoplasm] + pmet_r_3283 [lipid particle] => H+ [lipid particle] + oleate [lipid particle] + diglyceride (1-16:0, 2-18:1) [lipid particle]. TAG lipase (1-16:0, 2-18:1, 3-18:1), lipid particle (No1), encoded by LDH1 [YBR204C].
- 2.2584e-05 prot_P36165 [cytoplasm] + pmet_r_3283 [lipid particle] => H+ [lipid particle] + oleate [lipid particle] + diglyceride (1-16:0, 2-18:1) [lipid particle]. TAG lipase (1-16:0, 2-18:1, 3-18:1), lipid particle (No2), encoded by TGL4 [YKR089C].
- 2.2584e-05 prot_P40308 [cytoplasm] + pmet_r_3283 [lipid particle] => H+ [lipid particle] + oleate [lipid particle] + diglyceride (1-16:0, 2-18:1) [lipid particle]. TAG lipase (1-16:0, 2-18:1, 3-18:1), lipid particle (No3), encoded by TGL3 [YMR313C].
- 2.2584e-05 prot_Q12043 [cytoplasm] + pmet_r_3283 [lipid particle] => H+ [lipid particle] + oleate [lipid particle] + diglyceride (1-16:0, 2-18:1) [lipid particle]. TAG lipase (1-16:0, 2-18:1, 3-18:1), lipid particle (No4), encoded by TGL5 [YOR081C].
- triglyceride (1-16:1, 2-18:1, 3-16:0) + H2O => pmet_r_3284 in the lipid particle. TAG lipase (1-16:1, 2-18:1, 3-16:0), lipid particle (arm), encoded by LDH1 [YBR204C] or TGL4 [YKR089C] or TGL3 [YMR313C] or TGL5 [YOR081C].
- 2.2584e-05 prot_P38139 [cytoplasm] + pmet_r_3284 [lipid particle] => H+ [lipid particle] + palmitate [lipid particle] + diglyceride (1-16:1, 2-18:1) [lipid particle]. TAG lipase (1-16:1, 2-18:1, 3-16:0), lipid particle (No1), encoded by LDH1 [YBR204C].
- 2.2584e-05 prot_P36165 [cytoplasm] + pmet_r_3284 [lipid particle] => H+ [lipid particle] + palmitate [lipid particle] + diglyceride (1-16:1, 2-18:1) [lipid particle]. TAG lipase (1-16:1, 2-18:1, 3-16:0), lipid particle (No2), encoded by TGL4 [YKR089C].
- 2.2584e-05 prot_P40308 [cytoplasm] + pmet_r_3284 [lipid particle] => H+ [lipid particle] + palmitate [lipid particle] + diglyceride (1-16:1, 2-18:1) [lipid particle]. TAG lipase (1-16:1, 2-18:1, 3-16:0), lipid particle (No3), encoded by TGL3 [YMR313C].
- 2.2584e-05 prot_Q12043 [cytoplasm] + pmet_r_3284 [lipid particle] => H+ [lipid particle] + palmitate [lipid particle] + diglyceride (1-16:1, 2-18:1) [lipid particle]. TAG lipase (1-16:1, 2-18:1, 3-16:0), lipid particle (No4), encoded by TGL5 [YOR081C].
- triglyceride (1-16:1, 2-18:1, 3-16:1) + H2O => pmet_r_3285 in the lipid particle. TAG lipase (1-16:1, 2-18:1, 3-16:1), lipid particle (arm), encoded by LDH1 [YBR204C] or TGL4 [YKR089C] or TGL3 [YMR313C] or TGL5 [YOR081C].
- 2.2584e-05 prot_P38139 [cytoplasm] + pmet_r_3285 [lipid particle] => H+ [lipid particle] + palmitoleate [lipid particle] + diglyceride (1-16:1, 2-18:1) [lipid particle]. TAG lipase (1-16:1, 2-18:1, 3-16:1), lipid particle (No1), encoded by LDH1 [YBR204C].
- 2.2584e-05 prot_P36165 [cytoplasm] + pmet_r_3285 [lipid particle] => H+ [lipid particle] + palmitoleate [lipid particle] + diglyceride (1-16:1, 2-18:1) [lipid particle]. TAG lipase (1-16:1, 2-18:1, 3-16:1), lipid particle (No2), encoded by TGL4 [YKR089C].
- 2.2584e-05 prot_P40308 [cytoplasm] + pmet_r_3285 [lipid particle] => H+ [lipid particle] + palmitoleate [lipid particle] + diglyceride (1-16:1, 2-18:1) [lipid particle]. TAG lipase (1-16:1, 2-18:1, 3-16:1), lipid particle (No3), encoded by TGL3 [YMR313C].
- 2.2584e-05 prot_Q12043 [cytoplasm] + pmet_r_3285 [lipid particle] => H+ [lipid particle] + palmitoleate [lipid particle] + diglyceride (1-16:1, 2-18:1) [lipid particle]. TAG lipase (1-16:1, 2-18:1, 3-16:1), lipid particle (No4), encoded by TGL5 [YOR081C].
- triglyceride (1-16:1, 2-18:1, 3-18:0) + H2O => pmet_r_3286 in the lipid particle. TAG lipase (1-16:1, 2-18:1, 3-18:0), lipid particle (arm), encoded by LDH1 [YBR204C] or TGL4 [YKR089C] or TGL3 [YMR313C] or TGL5 [YOR081C].
- 2.2584e-05 prot_P38139 [cytoplasm] + pmet_r_3286 [lipid particle] => H+ [lipid particle] + stearate [lipid particle] + diglyceride (1-16:1, 2-18:1) [lipid particle]. TAG lipase (1-16:1, 2-18:1, 3-18:0), lipid particle (No1), encoded by LDH1 [YBR204C].
- 2.2584e-05 prot_P36165 [cytoplasm] + pmet_r_3286 [lipid particle] => H+ [lipid particle] + stearate [lipid particle] + diglyceride (1-16:1, 2-18:1) [lipid particle]. TAG lipase (1-16:1, 2-18:1, 3-18:0), lipid particle (No2), encoded by TGL4 [YKR089C].
- 2.2584e-05 prot_P40308 [cytoplasm] + pmet_r_3286 [lipid particle] => H+ [lipid particle] + stearate [lipid particle] + diglyceride (1-16:1, 2-18:1) [lipid particle]. TAG lipase (1-16:1, 2-18:1, 3-18:0), lipid particle (No3), encoded by TGL3 [YMR313C].
- 2.2584e-05 prot_Q12043 [cytoplasm] + pmet_r_3286 [lipid particle] => H+ [lipid particle] + stearate [lipid particle] + diglyceride (1-16:1, 2-18:1) [lipid particle]. TAG lipase (1-16:1, 2-18:1, 3-18:0), lipid particle (No4), encoded by TGL5 [YOR081C].
- triglyceride (1-16:1, 2-18:1, 3-18:1) + H2O => pmet_r_3287 in the lipid particle. TAG lipase (1-16:1, 2-18:1, 3-18:1), lipid particle (arm), encoded by LDH1 [YBR204C] or TGL4 [YKR089C] or TGL3 [YMR313C] or TGL5 [YOR081C].
- 2.2584e-05 prot_P38139 [cytoplasm] + pmet_r_3287 [lipid particle] => H+ [lipid particle] + oleate [lipid particle] + diglyceride (1-16:1, 2-18:1) [lipid particle]. TAG lipase (1-16:1, 2-18:1, 3-18:1), lipid particle (No1), encoded by LDH1 [YBR204C].
- 2.2584e-05 prot_P36165 [cytoplasm] + pmet_r_3287 [lipid particle] => H+ [lipid particle] + oleate [lipid particle] + diglyceride (1-16:1, 2-18:1) [lipid particle]. TAG lipase (1-16:1, 2-18:1, 3-18:1), lipid particle (No2), encoded by TGL4 [YKR089C].
- 2.2584e-05 prot_P40308 [cytoplasm] + pmet_r_3287 [lipid particle] => H+ [lipid particle] + oleate [lipid particle] + diglyceride (1-16:1, 2-18:1) [lipid particle]. TAG lipase (1-16:1, 2-18:1, 3-18:1), lipid particle (No3), encoded by TGL3 [YMR313C].
- 2.2584e-05 prot_Q12043 [cytoplasm] + pmet_r_3287 [lipid particle] => H+ [lipid particle] + oleate [lipid particle] + diglyceride (1-16:1, 2-18:1) [lipid particle]. TAG lipase (1-16:1, 2-18:1, 3-18:1), lipid particle (No4), encoded by TGL5 [YOR081C].
- triglyceride (1-18:0, 2-18:1, 3-16:0) + H2O => pmet_r_3288 in the lipid particle. TAG lipase (1-18:0, 2-18:1, 3-16:0), lipid particle (arm), encoded by LDH1 [YBR204C] or TGL4 [YKR089C] or TGL3 [YMR313C] or TGL5 [YOR081C].
- 2.2584e-05 prot_P38139 [cytoplasm] + pmet_r_3288 [lipid particle] => H+ [lipid particle] + palmitate [lipid particle] + diglyceride (1-18:0, 2-18:1) [lipid particle]. TAG lipase (1-18:0, 2-18:1, 3-16:0), lipid particle (No1), encoded by LDH1 [YBR204C].
- 2.2584e-05 prot_P36165 [cytoplasm] + pmet_r_3288 [lipid particle] => H+ [lipid particle] + palmitate [lipid particle] + diglyceride (1-18:0, 2-18:1) [lipid particle]. TAG lipase (1-18:0, 2-18:1, 3-16:0), lipid particle (No2), encoded by TGL4 [YKR089C].
- 2.2584e-05 prot_P40308 [cytoplasm] + pmet_r_3288 [lipid particle] => H+ [lipid particle] + palmitate [lipid particle] + diglyceride (1-18:0, 2-18:1) [lipid particle]. TAG lipase (1-18:0, 2-18:1, 3-16:0), lipid particle (No3), encoded by TGL3 [YMR313C].
- 2.2584e-05 prot_Q12043 [cytoplasm] + pmet_r_3288 [lipid particle] => H+ [lipid particle] + palmitate [lipid particle] + diglyceride (1-18:0, 2-18:1) [lipid particle]. TAG lipase (1-18:0, 2-18:1, 3-16:0), lipid particle (No4), encoded by TGL5 [YOR081C].
- triglyceride (1-18:0, 2-18:1, 3-16:1) + H2O => pmet_r_3289 in the lipid particle. TAG lipase (1-18:0, 2-18:1, 3-16:1), lipid particle (arm), encoded by LDH1 [YBR204C] or TGL4 [YKR089C] or TGL3 [YMR313C] or TGL5 [YOR081C].
- 2.2584e-05 prot_P38139 [cytoplasm] + pmet_r_3289 [lipid particle] => H+ [lipid particle] + palmitoleate [lipid particle] + diglyceride (1-18:0, 2-18:1) [lipid particle]. TAG lipase (1-18:0, 2-18:1, 3-16:1), lipid particle (No1), encoded by LDH1 [YBR204C].
- 2.2584e-05 prot_P36165 [cytoplasm] + pmet_r_3289 [lipid particle] => H+ [lipid particle] + palmitoleate [lipid particle] + diglyceride (1-18:0, 2-18:1) [lipid particle]. TAG lipase (1-18:0, 2-18:1, 3-16:1), lipid particle (No2), encoded by TGL4 [YKR089C].
- 2.2584e-05 prot_P40308 [cytoplasm] + pmet_r_3289 [lipid particle] => H+ [lipid particle] + palmitoleate [lipid particle] + diglyceride (1-18:0, 2-18:1) [lipid particle]. TAG lipase (1-18:0, 2-18:1, 3-16:1), lipid particle (No3), encoded by TGL3 [YMR313C].
- 2.2584e-05 prot_Q12043 [cytoplasm] + pmet_r_3289 [lipid particle] => H+ [lipid particle] + palmitoleate [lipid particle] + diglyceride (1-18:0, 2-18:1) [lipid particle]. TAG lipase (1-18:0, 2-18:1, 3-16:1), lipid particle (No4), encoded by TGL5 [YOR081C].
- triglyceride (1-18:0, 2-18:1, 3-18:0) + H2O => pmet_r_3290 in the lipid particle. TAG lipase (1-18:0, 2-18:1, 3-18:0), lipid particle (arm), encoded by LDH1 [YBR204C] or TGL4 [YKR089C] or TGL3 [YMR313C] or TGL5 [YOR081C].
- 2.2584e-05 prot_P38139 [cytoplasm] + pmet_r_3290 [lipid particle] => H+ [lipid particle] + stearate [lipid particle] + diglyceride (1-18:0, 2-18:1) [lipid particle]. TAG lipase (1-18:0, 2-18:1, 3-18:0), lipid particle (No1), encoded by LDH1 [YBR204C].
- 2.2584e-05 prot_P36165 [cytoplasm] + pmet_r_3290 [lipid particle] => H+ [lipid particle] + stearate [lipid particle] + diglyceride (1-18:0, 2-18:1) [lipid particle]. TAG lipase (1-18:0, 2-18:1, 3-18:0), lipid particle (No2), encoded by TGL4 [YKR089C].
- 2.2584e-05 prot_P40308 [cytoplasm] + pmet_r_3290 [lipid particle] => H+ [lipid particle] + stearate [lipid particle] + diglyceride (1-18:0, 2-18:1) [lipid particle]. TAG lipase (1-18:0, 2-18:1, 3-18:0), lipid particle (No3), encoded by TGL3 [YMR313C].
- 2.2584e-05 prot_Q12043 [cytoplasm] + pmet_r_3290 [lipid particle] => H+ [lipid particle] + stearate [lipid particle] + diglyceride (1-18:0, 2-18:1) [lipid particle]. TAG lipase (1-18:0, 2-18:1, 3-18:0), lipid particle (No4), encoded by TGL5 [YOR081C].
- triglyceride (1-18:0, 2-18:1, 3-18:1) + H2O => pmet_r_3291 in the lipid particle. TAG lipase (1-18:0, 2-18:1, 3-18:1), lipid particle (arm), encoded by LDH1 [YBR204C] or TGL4 [YKR089C] or TGL3 [YMR313C] or TGL5 [YOR081C].
- 2.2584e-05 prot_P38139 [cytoplasm] + pmet_r_3291 [lipid particle] => H+ [lipid particle] + oleate [lipid particle] + diglyceride (1-18:0, 2-18:1) [lipid particle]. TAG lipase (1-18:0, 2-18:1, 3-18:1), lipid particle (No1), encoded by LDH1 [YBR204C].
- 2.2584e-05 prot_P36165 [cytoplasm] + pmet_r_3291 [lipid particle] => H+ [lipid particle] + oleate [lipid particle] + diglyceride (1-18:0, 2-18:1) [lipid particle]. TAG lipase (1-18:0, 2-18:1, 3-18:1), lipid particle (No2), encoded by TGL4 [YKR089C].
- 2.2584e-05 prot_P40308 [cytoplasm] + pmet_r_3291 [lipid particle] => H+ [lipid particle] + oleate [lipid particle] + diglyceride (1-18:0, 2-18:1) [lipid particle]. TAG lipase (1-18:0, 2-18:1, 3-18:1), lipid particle (No3), encoded by TGL3 [YMR313C].
- 2.2584e-05 prot_Q12043 [cytoplasm] + pmet_r_3291 [lipid particle] => H+ [lipid particle] + oleate [lipid particle] + diglyceride (1-18:0, 2-18:1) [lipid particle]. TAG lipase (1-18:0, 2-18:1, 3-18:1), lipid particle (No4), encoded by TGL5 [YOR081C].
- triglyceride (1-18:1, 2-18:1, 3-16:0) + H2O => pmet_r_3292 in the lipid particle. TAG lipase (1-18:1, 2-18:1, 3-16:0), lipid particle (arm), encoded by LDH1 [YBR204C] or TGL4 [YKR089C] or TGL3 [YMR313C] or TGL5 [YOR081C].
- 2.2584e-05 prot_P38139 [cytoplasm] + pmet_r_3292 [lipid particle] => H+ [lipid particle] + palmitate [lipid particle] + diglyceride (1-18:1, 2-18:1) [lipid particle]. TAG lipase (1-18:1, 2-18:1, 3-16:0), lipid particle (No1), encoded by LDH1 [YBR204C].
- 2.2584e-05 prot_P36165 [cytoplasm] + pmet_r_3292 [lipid particle] => H+ [lipid particle] + palmitate [lipid particle] + diglyceride (1-18:1, 2-18:1) [lipid particle]. TAG lipase (1-18:1, 2-18:1, 3-16:0), lipid particle (No2), encoded by TGL4 [YKR089C].
- 2.2584e-05 prot_P40308 [cytoplasm] + pmet_r_3292 [lipid particle] => H+ [lipid particle] + palmitate [lipid particle] + diglyceride (1-18:1, 2-18:1) [lipid particle]. TAG lipase (1-18:1, 2-18:1, 3-16:0), lipid particle (No3), encoded by TGL3 [YMR313C].
- 2.2584e-05 prot_Q12043 [cytoplasm] + pmet_r_3292 [lipid particle] => H+ [lipid particle] + palmitate [lipid particle] + diglyceride (1-18:1, 2-18:1) [lipid particle]. TAG lipase (1-18:1, 2-18:1, 3-16:0), lipid particle (No4), encoded by TGL5 [YOR081C].
- triglyceride (1-18:1, 2-18:1, 3-16:1) + H2O => pmet_r_3293 in the lipid particle. TAG lipase (1-18:1, 2-18:1, 3-16:1), lipid particle (arm), encoded by LDH1 [YBR204C] or TGL4 [YKR089C] or TGL3 [YMR313C] or TGL5 [YOR081C].
- 2.2584e-05 prot_P38139 [cytoplasm] + pmet_r_3293 [lipid particle] => H+ [lipid particle] + palmitoleate [lipid particle] + diglyceride (1-18:1, 2-18:1) [lipid particle]. TAG lipase (1-18:1, 2-18:1, 3-16:1), lipid particle (No1), encoded by LDH1 [YBR204C].
- 2.2584e-05 prot_P36165 [cytoplasm] + pmet_r_3293 [lipid particle] => H+ [lipid particle] + palmitoleate [lipid particle] + diglyceride (1-18:1, 2-18:1) [lipid particle]. TAG lipase (1-18:1, 2-18:1, 3-16:1), lipid particle (No2), encoded by TGL4 [YKR089C].
- 2.2584e-05 prot_P40308 [cytoplasm] + pmet_r_3293 [lipid particle] => H+ [lipid particle] + palmitoleate [lipid particle] + diglyceride (1-18:1, 2-18:1) [lipid particle]. TAG lipase (1-18:1, 2-18:1, 3-16:1), lipid particle (No3), encoded by TGL3 [YMR313C].
- 2.2584e-05 prot_Q12043 [cytoplasm] + pmet_r_3293 [lipid particle] => H+ [lipid particle] + palmitoleate [lipid particle] + diglyceride (1-18:1, 2-18:1) [lipid particle]. TAG lipase (1-18:1, 2-18:1, 3-16:1), lipid particle (No4), encoded by TGL5 [YOR081C].
- triglyceride (1-18:1, 2-18:1, 3-18:0) + H2O => pmet_r_3294 in the lipid particle. TAG lipase (1-18:1, 2-18:1, 3-18:0), lipid particle (arm), encoded by LDH1 [YBR204C] or TGL4 [YKR089C] or TGL3 [YMR313C] or TGL5 [YOR081C].